SRR9222096.asm1 (Gibbons-Lab/2021_microbiome_course_data): Glycine and Serine Metabolism
Organism: an organism or community that the file does not name
12 reactions and 20 genes.
The model file names no subsystems; reactions are grouped by the subsystem or pathway that their identifiers have in BiGG, VMH, KEGG or MetaCyc, so a group may be only a fragment of its pathway.

- 4-Hydroxy-L-threonine <-> Glycolaldehyde + Glycine in the cytosol. 4-hydroxy-L-threonine aldolase, no gene assigned.
- L-Serine + 5,6,7,8-Tetrahydrofolate <-> Glycine + H2O + 5,10-Methylenetetrahydrofolate in the cytosol. Glycine hydroxymethyltransferase, reversible (EC 2.1.2.1), encoded by k141_377_44 or k141_377_5.
- Acetyl-CoA + Glycine <-> L-2-Amino-3-oxobutanoate + CoA in the cytosol. Glycine C-acetyltransferase (EC 2.3.1.29, 2.3.1.37), encoded by k141_484_35 or k141_526_45.
- ATP + (R)-Glycerate -> D-Glycerate 2-phosphate + ADP + H+ in the cytosol. Glycerate kinase (EC 2.7.1.165, 2.7.1.31), encoded by k141_425_48.
- L-Aspartate 4-semialdehyde + H+ + NADH -> L-Homoserine + NAD+ in the cytosol. Homoserine dehydrogenase  NADH   irreversible (EC 1.1.1.3), encoded by k141_477_119.
- 3-Phospho-D-glycerate + NAD+ -> 3-Phosphohydroxypyruvate + H+ + NADH in the cytosol. Phosphoglycerate dehydrogenase (EC 1.1.1.95), encoded by k141_100_29 or k141_145_32 or k141_424_19 or k141_484_89 or k141_65_56.
- 3-Phosphohydroxypyruvate + L-Glutamate -> 2-Oxoglutarate + O-Phospho-L-serine in the cytosol. Phosphoserine transaminase (EC 2.6.1.52), encoded by k141_145_33 or k141_83_9.
- H2O + O-Phospho-L-serine -> Phosphate + L-Serine in the cytosol. Phosphoserine phosphatase (L-serine) (EC 3.1.3.3), encoded by k141_65_9 or (k141_65_76 and k141_65_9).
- NADP+ + L-Serine <-> 2-Aminomalonate semialdehyde + H+ + NADPH in the cytosol. L-serine dehydrogenase (EC 1.1.1.276), encoded by k141_253_31.
- L-Serine -> Ammonium + Pyruvate in the cytosol. L-serine deaminase (EC 4.3.1.15, 4.3.1.17, 4.3.1.19), encoded by k141_377_88 or k141_526_145.
- D-Serine -> Ammonium + Pyruvate in the cytosol. D-serine deaminase (EC 4.3.1.18), encoded by k141_377_88.
- NAD+ + L-Threonine -> L-2-Amino-3-oxobutanoate + H+ + NADH in the cytosol. L-threonine dehydrogenase (EC 1.1.1.103), encoded by k141_177_73 or k141_484_36.